Benzoate degradation in Pseudomonas oryzihabitans
Subsystem of KBase model GCF_001518815.1, a genome-scale metabolic model of Pseudomonas oryzihabitans. It holds 5 reactions and 6 genes.
The model file names no subsystems; reactions are grouped by the subsystem or pathway that their identifiers have in BiGG, VMH, KEGG or MetaCyc, so a group may be only a fragment of its pathway.

1. (S)-3-Hydroxybutanoyl-CoA:NADP+ oxidoreductase, EC 1.1.1.157
   NADP + (S)-3-Hydroxybutyryl-CoA ⇌ NADPH + H+ + Acetoacetyl-CoA  (cytosol)
   Genes: APT59_RS00675

2. Protocatechuate:oxygen 3,4-oxidoreductase (decyclizing), EC 1.13.11.3
   O2 + Protocatechuate → 2 H+ + 3-Carboxy-cis,cis-muconate  (cytosol)
   Genes: APT59_RS02480 or APT59_RS02475

3. 2-Carboxy-2,5-dihydro-5-oxofuran-2-acetate lyase (decyclizing), EC 5.5.1.2
   4-Carboxymuconolactone ⇌ H+ + 3-Carboxy-cis,cis-muconate  (cytosol)
   Genes: APT59_RS19255

4. 4-Carboxymuconolactone carboxy-lyase, EC 4.1.1.44
   H+ + 4-Carboxymuconolactone → CO2 + 3-oxoadipate-enol-lactone  (cytosol)
   Genes: APT59_RS19245

5. 4-Carboxymethylbut-3-en-4-olide enol-lactonohydrolase, EC 3.1.1.24
   H2O + 3-oxoadipate-enol-lactone → H+ + 3-Oxoadipate  (cytosol)
   Genes: APT59_RS19250